Pathway: Fructose and mannose metabolism - Cutibacterium acnes TypeIA2 P.acn33
KEGG pathway paz00051
Organism: Cutibacterium acnes TypeIA2 P.acn33 (Prokaryotes > Bacteria > Actinomycetota > Cutibacterium)
The steps and any description are KEGG's general ones. This genome's genes are matched to them by orthology.
Class: Metabolism > Carbohydrate metabolism

GDP-Man biosynthesis, Fru-6P => GDP-Man (module M01000, complete in this genome):
Step 1: D-Fructose 6-phosphate <=> D-Mannose 6-phosphate. D-Mannose 6-phosphate <=> D-Fructose 6-phosphate (R00772, EC 5.3.1.8). Catalysed by mannose-6-phosphate isomerase: TIA2EST2_00050, TIA2EST2_02150.
Step 2: D-Mannose 6-phosphate <=> D-Mannose 1-phosphate (R01818, EC 5.4.2.8). Catalysed by phosphomannomutase: TIA2EST2_08385.
Step 3: D-Mannose 1-phosphate => GDP-mannose. GTP + D-Mannose 1-phosphate <=> Diphosphate + GDP-mannose (R00885, EC 2.7.7.13). Catalysed by mannose-1-phosphate guanylyltransferase: TIA2EST2_08245.

Further reactions:
* D-Fructose 6-phosphate => D-Fructose 1,6-bisphosphate. ATP + D-Fructose 6-phosphate <=> ADP + D-Fructose 1,6-bisphosphate (R00756, EC 2.7.1.11). Catalysed by 6-phosphofructokinase 1: TIA2EST2_11020; 6-phosphofructokinase 2: TIA2EST2_00720; ATP-dependent phosphofructokinase / diphosphate-dependent phosphofructokinase: TIA2EST2_00440.
* D-Fructose 6-phosphate <=> D-Fructose 1,6-bisphosphate. Diphosphate + D-Fructose 6-phosphate <=> Orthophosphate + D-Fructose 1,6-bisphosphate (R00764, EC 2.7.1.90). Catalysed by diphosphate-dependent phosphofructokinase: TIA2EST2_05325; ATP-dependent phosphofructokinase / diphosphate-dependent phosphofructokinase: TIA2EST2_00440.
* D-Fructose 1,6-bisphosphate <=> D-Glyceraldehyde 3-phosphate. D-Fructose 1,6-bisphosphate <=> Glycerone phosphate + D-Glyceraldehyde 3-phosphate (R01068, EC 4.1.2.13). Catalysed by fructose-bisphosphate aldolase, class I: TIA2EST2_09840; fructose-bisphosphate aldolase, class II: TIA2EST2_09780.
* D-Glyceraldehyde 3-phosphate <=> Glycerone phosphate (R01015, EC 5.3.1.1). Catalysed by triosephosphate isomerase (TIM): tpiA (TIA2EST2_04035).
* D-Fructose 1-phosphate <=> Glycerone phosphate + D-Glyceraldehyde (R02568, EC 4.1.2.13). Catalysed by fructose-bisphosphate aldolase, class I: TIA2EST2_09840; fructose-bisphosphate aldolase, class II: TIA2EST2_09780.
* D-Fructose => D-Fructose 1-phosphate. Protein N(pi)-phospho-L-histidine + D-Fructose <=> Protein histidine + D-Fructose 1-phosphate (R03232, EC 2.7.1.202). Catalysed by fructose PTS system EIIA component: TIA2EST2_10855; fructose PTS system EIIBC or EIIC component: TIA2EST2_00715.
* D-Sorbitol <=> D-Fructose. D-Sorbitol + NAD+ <=> D-Fructose + NADH + H+ (R00875, EC 1.1.1.14). Catalysed by L-iditol 2-dehydrogenase: TIA2EST2_03060, TIA2EST2_04490.
* D-Sorbitol => Sorbitol 6-phosphate. Protein N(pi)-phospho-L-histidine + D-Sorbitol <=> Protein histidine + Sorbitol 6-phosphate (R05820, EC 2.7.1.198). Catalysed by glucitol/sorbitol PTS system EIIA component: TIA2EST2_01705, TIA2EST2_07360; glucitol/sorbitol PTS system EIIB component: TIA2EST2_07355; glucitol/sorbitol PTS system EIIC component: TIA2EST2_07350.
* L-Fucose <=> L-Fuculose (R03163, EC 5.3.1.25, 5.3.1.3). Catalysed by L-fucose/D-arabinose isomerase: TIA2EST2_02995.
* D-Allose 6-phosphate <=> D-Allulose 6-phosphate (R09030, EC 5.3.1.6). Catalysed by ribose 5-phosphate isomerase B: TIA2EST2_11315, TIA2EST2_07885.
* D-Mannitol 1-phosphate <=> Mannitol. D-Mannitol 1-phosphate + H2O <=> Mannitol + Orthophosphate (R02167, EC 3.1.3.22). Catalysed by mannitol-1-/sugar-/sorbitol-6-phosphatase: TIA2EST2_00140.
* Mannitol => D-Mannitol 1-phosphate. Protein N(pi)-phospho-L-histidine + Mannitol <=> Protein histidine + D-Mannitol 1-phosphate (R02704, EC 2.7.1.197). Catalysed by mannitol PTS system EIICBA or EIICB component: TIA2EST2_04495.

Modules complete in this genome:
* GDP-Man biosynthesis, Fru-6P => GDP-Man (M01000)
